TBhypo3815_SEED_model (celawson87/reverseEcology), a genome-scale metabolic model of an organism or community that the file does not name: subsystems with one or two reactions
The model file names no subsystems; reactions are grouped by the subsystem or pathway that their identifiers have in BiGG, VMH, KEGG or MetaCyc, so a group may be only a fragment of its pathway.

Pentose and glucuronate interconversions
- ATP + D-Lyxulose <=> D-Xylulose5-phosphate + ADP in the cytosol_0. ATP:D-xylulose 5-phosphotransferase (EC 2.7.1.17), encoded by TBhypo3815_CDS_4890.
- 2,5-Dioxopentanoate + NADP + H2O => 2 H+ + 2-Oxoglutarate + NADPH in the cytosol_0. 2,5-dioxopentanoate:NADP+ 5-oxidoreductase (EC 1.2.1.26), encoded by TBhypo3815_CDS_3613.

Phenylalanine metabolism
- H+ + L-Phenylalanine => Phenethylamine + CO2 in the cytosol_0. L-Phenylalanine carboxy-lyase (EC 4.1.1.53), encoded by TBhypo3815_CDS_4465.
- L-Phenylalanine + 2-Oxoglutarate <=> Phenylpyruvate + L-Glutamate in the cytosol_0. L-Phenylalanine:2-oxoglutarate aminotransferase (EC 2.6.1.58), encoded by unknown gene and TBhypo3815_CDS_3497.

poly(ribitol phosphate) wall teichoic acid biosynthesis I (B. subtilis)
- Undecaprenyl diphospho N-acetyl-glucosamine + UDP-N-acetyl-D-mannosamine <=> N-Acetyl-beta-D-mannosaminyl-1,4-N-acetyl-D- glucosaminyldiphosphoundecaprenol + UDP in the cytosol_0. UDP-N-acetyl-D-mannosamine:N-acetyl-beta-D- (EC 2.4.1.187), encoded by TBhypo3815_CDS_4098.

Thiamine metabolism
- Glyceraldehyde3-phosphate + H+ + Pyruvate => 1-deoxy-D-xylulose5-phosphate + CO2 in the cytosol_0. 1-Deoxy-D-xylulose-5-phosphate pyruvate-lyase (carboxylating) (EC 2.2.1.7), encoded by TBhypo3815_CDS_4146.
- ATP + Thiamin <=> AMP + TPP in the cytosol_0. ATP:thiamin pyrophosphotransferase (EC 2.7.6.2), encoded by TBhypo3815_CDS_2518.

Butanoate metabolism
- 4-Hydroxybutyryl-CoA <=> H2O + 3-Butenoyl-CoA in the cytosol_0. 4-hydroxybutyryl-CoA dehydratase (EC 4.2.1.120), encoded by TBhypo3815_CDS_3016.
- 3-Butenoyl-CoA <=> Crotonyl-CoA in the cytosol_0. Vinylacetyl-CoA delta3-delta2-isomerase (EC 5.3.3.3), encoded by TBhypo3815_CDS_3016.

Synthesis and degradation of ketone bodies
- Succinyl-CoA + Acetoacetate <=> Succinate + Acetoacetyl-CoA in the cytosol_0. Succinyl-CoA:3-oxo-acid CoA-transferase (EC 2.8.3.5), encoded by TBhypo3815_CDS_5118.

pentose phosphate pathway (oxidative branch) I
- NADP + D-glucose-6-phosphate <=> H+ + 6-phospho-D-glucono-1-5-lactone + NADPH in the cytosol_0. D-Glucose-6-phosphate:NADP+ 1-oxoreductase (EC 1.1.1.49), encoded by TBhypo3815_CDS_3403.

superoxide radicals degradation
- 2 O2- => H2O2 + O2 in the cytosol_0. Superoxide:superoxide oxidoreductase (EC 1.15.1.1), encoded by TBhypo3815_CDS_3656.

trehalose biosynthesis I
- UDP-glucose + D-glucose-6-phosphate <=> Trehalose 6-phosphate + UDP in the cytosol_0. UDPglucose:D-glucose-6-phosphate 1-alpha-D-glucosyltransferase (EC 2.4.1.15), encoded by TBhypo3815_CDS_3205.

Aminobenzoate degradation
- 4-Nitrophenyl phosphate + H2O => PNP + H+ + Phosphate in the cytosol_0. 4-Nitrophenyl phosphate phosphohydrolase (EC 3.1.3.41), encoded by TBhypo3815_CDS_4953.

D-Glutamine and D-glutamate metabolism
- UDP-MurNAc + ATP + L-Alanine => UDP-N-acetylmuramoyl-L-alanine + H+ + Phosphate + ADP in the cytosol_0. UDP-N-acetylmuramate:L-alanine ligase (ADP-forming) (EC 6.3.2.8), encoded by TBhypo3815_CDS_2570.
- UDP-N-acetylmuramoyl-L-alanine + D-Glutamate + ATP => H+ + Phosphate + UDP-N-acetylmuramoyl-L-alanyl-D-glutamate + ADP in the cytosol_0. UDP-N-acetylmuramoyl-L-alanine:D-glutamate ligase(ADP-forming) (EC 6.3.2.9), encoded by TBhypo3815_CDS_2534.

Ubiquinone and other terpenoid-quinone biosynthesis
- 2-Oxoglutarate + L-Tyrosine <=> p-hydroxyphenylpyruvate + L-Glutamate in the cytosol_0. L-Tyrosine:2-oxoglutarate aminotransferase (EC 2.6.1.5), encoded by unknown gene and TBhypo3815_CDS_3497.
- H+ + O2 + 2-Octaprenylphenol + NADPH => NADP + H2O + 2-Octaprenyl-6-hydroxyphenol in the cytosol_0. rxn03394 (EC 1.14.13.-), encoded by TBhypo3815_CDS_4622.

superpathway of chorismate metabolism
- H2O + GTP => H+ + 7,8-Dihydroneopterin 3'-triphosphate + Formate in the cytosol_0. GTP 7,8-8,9-dihydrolase (EC 3.5.4.16), encoded by TBhypo3815_CDS_2844.

D-Alanine metabolism
- L-Alanine <=> D-Alanine in the cytosol_0. L-Alanine racemase (EC 5.1.1.1), encoded by TBhypo3815_CDS_4493.
- ATP + 2 D-Alanine => H+ + Phosphate + Ala-Ala + ADP in the cytosol_0. D-AlanineD-Alanine ligase (ADP-forming) (EC 6.3.2.4), encoded by TBhypo3815_CDS_3389.

Inositol phosphate metabolism
- H2O + Inositol 4-phosphate => L-Inositol + H+ + Phosphate in the cytosol_0. myo-Inositol 4-phosphate phosphahydrolase (EC 3.1.3.25), encoded by TBhypo3815_CDS_3028 or TBhypo3815_CDS_2605.
- Inositol 1-phosphate + H2O => L-Inositol + H+ + Phosphate in the cytosol_0. myo-Inositol 1-phosphate phosphahydrolase (EC 3.1.3.25), encoded by TBhypo3815_CDS_3028 or TBhypo3815_CDS_2605.

Riboflavin metabolism
- ATP + Riboflavin <=> FMN + ADP in the cytosol_0. ATP:riboflavin 5'-phosphotransferase (EC 2.7.1.26), encoded by TBhypo3815_CDS_3590 and TBhypo3815_CDS_3590.
- ATP + FMN => FAD + PPi in the cytosol_0. ATP:FMN adenylyltransferase (EC 2.7.7.2), encoded by TBhypo3815_CDS_3590 and TBhypo3815_CDS_3590.

Glycerophospholipid metabolism
- NADP + Glycerol-3-phosphate <=> H+ + Glycerone-phosphate + NADPH in the cytosol_0. sn-Glycerol-3-phosphate:NADP+ 2-oxidoreductase (EC 1.1.1.261), encoded by TBhypo3815_CDS_4092.
- Glycerol-3-phosphate + NAD <=> H+ + NADH + Glycerone-phosphate in the cytosol_0. sn-Glycerol-3-phosphate:NAD+ 2-oxidoreductase (EC 1.1.1.8), encoded by TBhypo3815_CDS_4092.

Glycerolipid metabolism
- NAD + Glycerol <=> H+ + NADH + D-Glyceraldehyde in the cytosol_0. Glycerol:NAD+ oxidoreductase (EC 1.1.1.1), encoded by TBhypo3815_CDS_3603 or TBhypo3815_CDS_4168 or TBhypo3815_CDS_4443.
- H2O + NAD + D-Glyceraldehyde => 2 H+ + NADH + Glycerate in the cytosol_0. D-Glyceraldehyde:NAD+ oxidoreductase (EC 1.2.1.3), encoded by TBhypo3815_CDS_2773 or TBhypo3815_CDS_2774 or TBhypo3815_CDS_2657.

ophiobolin F biosynthesis
- Isopentenyldiphosphate + Geranylgeranyl diphosphate => pendp + PPi in the cytosol_0. GGTT (EC 2.5.1.81), encoded by TBhypo3815_CDS_2720.

Glutathione metabolism
- H2O + Cys-Gly <=> L-Cysteine + Glycine in the cytosol_0. membrane alanyl aminopeptidase (EC 3.4.13.3), encoded by TBhypo3815_CDS_3327 or TBhypo3815_CDS_4696.

superpathway of phospholipid biosynthesis I (bacteria)
- Glycerol-3-phosphate + strcoa => 1-octadecanoyl-sn-glycerol 3-phosphate + CoA in the cytosol_0. stearoyl-glycerol-3-phosphate O-acyltransferase (EC 2.3.1.15), encoded by TBhypo3815_CDS_4091 and unknown gene.

Carbon fixation in photosynthetic organisms
- Glyceraldehyde3-phosphate + D-fructose-6-phosphate <=> D-Erythrose4-phosphate + D-Xylulose5-phosphate in the cytosol_0. D-Fructose 6-phosphate:D-glyceraldehyde-3-phosphate glycolaldehyde (EC 2.2.1.1), encoded by TBhypo3815_CDS_2905 or TBhypo3815_CDS_4042 or TBhypo3815_CDS_2727.

glycerol degradation V
- Phosphoenolpyruvate + Glycerone <=> Pyruvate + Glycerone-phosphate in the cytosol_0. Phosphoenolpyruvate:glycerone phosphotransferase (EC 2.7.1.121), encoded by TBhypo3815_CDS_4248 or TBhypo3815_CDS_4249.

Tyrosine metabolism
- H+ + L-Tyrosine => Tyramine + CO2 in the cytosol_0. L-Tyrosine carboxy-lyase (EC 4.1.1.28), encoded by TBhypo3815_CDS_4465.

ATP biosynthesis
- 4 H+ [extracellular_0] + Phosphate [cytosol_0] + ADP [cytosol_0] <=> ATP [cytosol_0] + 3 H+ [cytosol_0] + H2O [cytosol_0]. ATP synthase (four protons for one ATP) (EC 3.6.3.14), encoded by unknown genes and TBhypo3815_CDS_4926 and unknown gene and TBhypo3815_CDS_3923 and unknown gene and TBhypo3815_CDS_4927.

sedoheptulose bisphosphate bypass
- Sedoheptulose7-phosphate + ATP <=> ADP + Sedoheptulose 1,7-bisphosphate in the cytosol_0. ATP:Sedoheptulose 7-phosphate 1-phosphotransferase (EC 2.7.1.11), encoded by TBhypo3815_CDS_3211.

Fatty Acid Degradation
- (S)-3-Hydroxybutyryl-CoA <=> Crotonyl-CoA + H2O in the cytosol_0. (S)-3-Hydroxybutanoyl-CoA hydro-lyase (EC 4.2.1.17), encoded by TBhypo3815_CDS_3845.
- 2 Acetyl-CoA <=> CoA + Acetoacetyl-CoA in the cytosol_0. Acetyl-CoA:acetyl-CoA C-acetyltransferase (EC 2.3.1.16), encoded by TBhypo3815_CDS_2614 or TBhypo3815_CDS_2614.

Benzoate degradation
- (S)-3-Hydroxybutyryl-CoA + NADP <=> H+ + Acetoacetyl-CoA + NADPH in the cytosol_0. (S)-3-Hydroxybutanoyl-CoA:NADP+ oxidoreductase (EC 1.1.1.157), encoded by TBhypo3815_CDS_3207.

Starch and sucrose metabolism
- H+ + Phosphate + TRHL <=> D-Glucose + beta-D-Glucose 1-phosphate in the cytosol_0. alpha,alpha-Trehalose:orthophosphate beta-D-glucosyltransferase (EC 2.4.1.64), encoded by TBhypo3815_CDS_3245 and TBhypo3815_CDS_3245.
- H+ + Maltose + Phosphate <=> D-Glucose + beta-D-Glucose 1-phosphate in the cytosol_0. Maltose:orthophosphate 1-beta-D-glucosyltransferase (EC 2.4.1.8), encoded by TBhypo3815_CDS_3245 and TBhypo3815_CDS_3245.

aerobic respiration I (cytochrome c)
- Succinate + Ubiquinone-8 <=> Ubiquinol-8 + Fumarate in the cytosol_0. succinate dehydrogenase (irreversible) (EC 1.3.99.1), encoded by (TBhypo3815_CDS_4930 and (TBhypo3815_CDS_2484 or TBhypo3815_CDS_4929)) or (TBhypo3815_CDS_2484 or TBhypo3815_CDS_4929).

enterobacterial common antigen biosynthesis
- UDP-N-acetylglucosamine + Undecaprenylphosphate <=> UMP + Undecaprenyl diphospho N-acetyl-glucosamine in the cytosol_0. UDP-N-acetylglucosamine:undecaprenylphosphate N-acetylglucosamine -1-phosphate transferase (EC 2.7.8.33), encoded by TBhypo3815_CDS_3930.

Carbon fixation pathways in prokaryotes
- FADH2 + Fumarate => Succinate + FAD in the cytosol_0. Succinate:(acceptor) oxidoreductase (EC 1.3.99.1), encoded by TBhypo3815_CDS_4930 and unknown gene and (TBhypo3815_CDS_2484 or TBhypo3815_CDS_4929).

Nitrogen metabolism
- 2 H+ + Carbamate <=> NH3 + CO2 in the cytosol_0. carbamate hydro-lyase (EC 4.2.1.104), encoded by unknown gene.

aminopropanol phosphate biosynthesis II
- L-2-Amino-acetoacetate + H+ => Aminoacetone + CO2 in the cytosol_0. L-2-amino-3-oxobutanoate decarboxylation (spontaneous), encoded by unknown gene.

Tropane, piperidine and pyridine alkaloid biosynthesis
- 2-Aminoadipate 6-semialdehyde => delta1-Piperideine-6-L-carboxylate + H+ + H2O in the cytosol_0. 2-Aminoadipate 6-semialdehyde (EC 1.4.1.18), encoded by unknown gene.